SRR9221904.asm1 (Gibbons-Lab/2021_microbiome_course_data): Xenobiotic tolerance
Organism: an organism or community that the file does not name
10 reactions and 1 gene.
The model file names no subsystems; reactions are grouped by the subsystem or pathway that their identifiers have in BiGG, VMH, KEGG or MetaCyc, so a group may be only a fragment of its pathway.

1. TNT nitroreductase 4 Hydroxylamino 2 6 dinitrotoluene
   H+ + 2 NADPH + 2 4 6 Trinitrotoluene -> 4 Hydroxylamino 2 6 dinitrotoluene + H2O + 2 NADP+  (cytosol)
   Genes: k79_28_13

2. 2 4 6 dinitrotoluene meisenheimer dihydrideTNT derived hydroxylamines condensation
   4 Hydroxylamino 2 6 dinitrotoluene + 2 4 6 trinitrotoluene Meisenheimer dihydride complex -> N N bis 3 5 dinitrotolyl amine + H2O + Nitrite  (cytosol)
   Genes: none (spontaneous)

3. N N bis 3 5 dinitrotolyl  amine extrusion pump
   N N bis 3 5 dinitrotolyl amine [cytosol] + H+ [periplasm] -> N N bis 3 5 dinitrotolyl amine [extracellular space] + H+ [cytosol]

4. TNT nitroreductase 4 Hydroxylamino 2 6 dinitrotoluene
   H+ + 2 NADH + 2 4 6 Trinitrotoluene -> 4 Hydroxylamino 2 6 dinitrotoluene + H2O + 2 NAD+  (cytosol)
   Genes: k79_28_13

5. TNT nitroreductase 2 Hydroxylamino 4 6 dinitrotoluene
   H+ + 2 NADPH + 2 4 6 Trinitrotoluene -> 2 Hydroxylamino 4 6 dinitrotoluene + H2O + 2 NADP+  (cytosol)
   Genes: k79_28_13

6. 2 4 6 dinitrotoluene meisenheimer dihydrideTNT derived hydroxylamines condensation
   2 Hydroxylamino 4 6 dinitrotoluene + 2 4 6 trinitrotoluene Meisenheimer dihydride complex -> N 2 methyl 3 5 dinitrophenyl 4 methyl 3 5 dinitroaniline + H2O + Nitrite  (cytosol)
   Genes: none (spontaneous)

7. N  2 methyl 3 5 dinitrophenyl  4 methyl 3 5 dinitroaniline extrusion pump
   N 2 methyl 3 5 dinitrophenyl 4 methyl 3 5 dinitroaniline [cytosol] + H+ [periplasm] -> N 2 methyl 3 5 dinitrophenyl 4 methyl 3 5 dinitroaniline [extracellular space] + H+ [cytosol]

8. TNT nitroreductase 2 Hydroxylamino 4 6 dinitrotoluene
   H+ + 2 NADH + 2 4 6 Trinitrotoluene -> 2 Hydroxylamino 4 6 dinitrotoluene + H2O + 2 NAD+  (cytosol)
   Genes: k79_28_13

9. TNT nitroreductase Meisenheimer monohydride complex forming
   H+ + NADPH + 2 2 4 6 Trinitrotoluene -> NADP+ + 2 2 4 6 Trinitrotoluene Meisenheimer monohydride complex  (cytosol)
   Genes: k79_28_13

10. TNT nitroreductase Meisenheimer dihydride complex forming
   H+ + NADPH + 2 2 4 6 Trinitrotoluene Meisenheimer monohydride complex -> NADP+ + 2 2 4 6 trinitrotoluene Meisenheimer dihydride complex  (cytosol)
   Genes: k79_28_13